Cardiolipin Biosynthesis CL(13:0/18:0/i-21:0/i-21:0) (SMP0269973)

Organism: Mus musculus
Category: Metabolite Pathway / Metabolic

Description
Cardiolipin (CL) is an important component of the inner mitochondrial membrane where it constitutes about 20% of the total lipid composition. It is essential for the optimal function of numerous enzymes that are involved in mitochondrial energy metabolism (Wikipedia). Cardiolipin biosynthesis occurs mainly in the mitochondria, but there also exists an alternative synthesis route for CDP-diacylglycerol that takes place in the endoplasmic reticulum. This second route may supplement this pathway. All membrane-localized enzymes are coloured dark green in the image. First, dihydroxyacetone phosphate (or glycerone phosphate) from glycolysis is used by the cytosolic enzyme glycerol-3-phosphate dehydrogenase [NAD(+)] to synthesize sn-glycerol 3-phosphate. Second, the mitochondrial outer membrane enzyme glycerol-3-phosphate acyltransferase esterifies an acyl-group to the sn-1 position of sn-glycerol 3-phosphate to form 1-acyl-sn-glycerol 3-phosphate (lysophosphatidic acid or LPA). Third, the enzyme 1-acyl-sn-glycerol-3-phosphate acyltransferase converts LPA into phosphatidic acid (PA or 1,2-diacyl-sn-glycerol 3-phosphate) by esterifying an acyl-group to the sn-2 position of the glycerol backbone. PA is then transferred to the inner mitochondrial membrane to continue cardiolipin synthesis. Fourth, magnesium-dependent phosphatidate cytidylyltransferase catalyzes the conversion of PA into CDP-diacylglycerol. Fifth, CDP-diacylglycerol--glycerol-3-phosphate 3-phosphatidyltransferase synthesizes phosphatidylglycerophosphate (PGP). Sixth, phosphatidylglycerophosphatase and protein-tyrosine phosphatase dephosphorylates PGP to form phosphatidylglycerol (PG). Last, cardiolipin synthase catalyzes the synthesis of cardiolipin by transferring a phosphatidyl group from a second CDP-diacylglycerol to PG. It requires a divalent metal cation cofactor.

References
PMID 3027100, PMID 3755721, PMID 3015943, PMID 1721057, PMID 16682971, PMID 16141072